A KEGG organism pathway
Organism: Chlamydia trachomatis RC-F(s)/852 (Prokaryotes > Bacteria > Chlamydiota > Chlamydia)
Derived from the reference map by orthology, which does not show that the pathway is active here.

Reaction sequence 1
Step 1: L-Glutamate => L-Glutamyl-tRNA(Glu). tRNA(Glu) + L-Glutamate + ATP <=> L-Glutamyl-tRNA(Glu) + Diphosphate + AMP (R05578, EC 6.1.1.17). Catalysed by glutamyl-tRNA synthetase: gltX (CTRC852_02380).
Step 2: L-Glutamyl-tRNA(Glu) => (S)-4-Amino-5-oxopentanoate. L-Glutamyl-tRNA(Glu) + NADPH + H+ <=> (S)-4-Amino-5-oxopentanoate + tRNA(Glu) + NADP+ (R04109, EC 1.2.1.70). Catalysed by glutamyl-tRNA reductase: hemA (CTRC852_03570).
Step 3: (S)-4-Amino-5-oxopentanoate => 5-Aminolevulinate. 5-Aminolevulinate <=> (S)-4-Amino-5-oxopentanoate (R02272, EC 5.4.3.8). Catalysed by glutamate-1-semialdehyde 2,1-aminomutase: CTRC852_01120.
Step 4: 5-Aminolevulinate => Porphobilinogen. 2 5-Aminolevulinate <=> Porphobilinogen + 2 H2O (R00036, EC 4.2.1.24). Catalysed by porphobilinogen synthase: CTRC852_03400.
Step 5: Porphobilinogen => Hydroxymethylbilane. 4 Porphobilinogen + H2O <=> Hydroxymethylbilane + 4 Ammonia (R00084, EC 2.5.1.61). Catalysed by hydroxymethylbilane synthase: CTRC852_01580.
Step 6: Hydroxymethylbilane => Uroporphyrinogen III. Hydroxymethylbilane <=> Uroporphyrinogen III + H2O (R03165, EC 4.2.1.75). Catalysed by uroporphyrinogen-III synthase: hemD (CTRC852_02310).
Step 7: Uroporphyrinogen III => Coproporphyrinogen III. Uroporphyrinogen III <=> Coproporphyrinogen III + 4 CO2 (R03197, EC 4.1.1.37). Catalysed by uroporphyrinogen decarboxylase: hemE (CTRC852_04040), hemE (CTRC852_04195).
Step 8: Coproporphyrinogen III => Protoporphyrinogen IX. Coproporphyrinogen III + 2 S-Adenosyl-L-methionine <=> Protoporphyrinogen IX + 2 CO2 + 2 L-Methionine + 2 5'-Deoxyadenosine (R06895, EC 1.3.98.3). Catalysed by oxygen-independent coproporphyrinogen III oxidase: CTRC852_04190, CTRC852_04035.
Step 9: Protoporphyrinogen IX => Protoporphyrin. Protoporphyrinogen IX + 3 Oxygen <=> Protoporphyrin + 3 Hydrogen peroxide (R03222, EC 1.3.3.4). Catalysed by protoporphyrinogen/coproporphyrinogen III oxidase: CTRC852_04185, CTRC852_04030.
Step 10: Protoporphyrin => Heme. Protoporphyrin + Fe2+ <=> Heme + 2 H+ (R00310, EC 4.98.1.1). Catalysed by protoporphyrin/coproporphyrin ferrochelatase: hemH (CTRC852_02615).

Reaction sequence 2 (genes listed for only part of it)
Step 1: L-Glutamyl-tRNA(Glu) => (S)-4-Amino-5-oxopentanoate. Reaction R04109 (hemA), as in step 2 of reaction sequence 1.
Step 2: (S)-4-Amino-5-oxopentanoate => 5-Aminolevulinate. Reaction R02272 (CTRC852_01120), as in step 3 of reaction sequence 1.
Step 3: 5-Aminolevulinate => Porphobilinogen. Reaction R00036 (CTRC852_03400), as in step 4 of reaction sequence 1.
Step 4: Porphobilinogen => Hydroxymethylbilane. Reaction R00084 (CTRC852_01580), as in step 5 of reaction sequence 1.
Step 5: Hydroxymethylbilane => Uroporphyrinogen III. Reaction R03165 (hemD), as in step 6 of reaction sequence 1.
Step 6: Uroporphyrinogen III => Coproporphyrinogen III. Reaction R03197 (hemE), as in step 7 of reaction sequence 1.
Step 7: Coproporphyrinogen III => Coproporphyrin III. Coproporphyrinogen III + 3 Oxygen <=> Coproporphyrin III + 3 Hydrogen peroxide (R04178, EC 1.3.3.15). Catalysed by protoporphyrinogen/coproporphyrinogen III oxidase: CTRC852_04185, CTRC852_04030.
Step 8: Coproporphyrin III => Fe-coproporphyrin III. Fe-coproporphyrin III + 2 H+ <=> Coproporphyrin III + Fe2+ (R11329, EC 4.99.1.9). Catalysed by protoporphyrin/coproporphyrin ferrochelatase: hemH.
Step 9: Fe-coproporphyrin III => Heme. Reaction R11522. No gene is listed for this step.

Further reactions
* Uroporphyrinogen I => Coproporphyrinogen I. Uroporphyrinogen I <=> Coproporphyrinogen I + 4 CO2 (R04972, EC 4.1.1.37). Catalysed by uroporphyrinogen decarboxylase: hemE.

This pathway is Porphyrin metabolism - Chlamydia trachomatis RC-F(s)/852.
KEGG pathway cthf00860
Class: Metabolism > Metabolism of cofactors and vitamins

Modules complete in this genome
* Heme biosynthesis, plants and bacteria, glutamate => heme (M00121)
